Glutamate metabolism in Pseudomonas aeruginosa
Subsystem of Pseudomonas_aeruginosa_KBase_DEMETER (hzauzqy/Exogenous-Nutrients), a genome-scale metabolic model of Pseudomonas aeruginosa. It holds 10 reactions and 21 genes.

- D-Glutamate <-> L-glutamate in the cytosol. glutamate racemase (EC 5.1.1.3), encoded by Pseudomonas_paraeruginosa_ATCC_9027.fna_assembly.RAST.CDS.2819.
- 2-Oxoglutarate + L-alanine <-> L-glutamate + Pyruvate in the cytosol. L-Alanine Transaminase (EC 2.6.1.2), encoded by Pseudomonas_paraeruginosa_ATCC_9027.fna_assembly.RAST.CDS.2527 or Pseudomonas_paraeruginosa_ATCC_9027.fna_assembly.RAST.CDS.3835.
- ATP + L-glutamate + Ammonium -> ADP + L-glutamine + proton + hydrogenphosphate in the cytosol. Glutamine Synthetase (EC 6.3.1.2), encoded by Pseudomonas_paraeruginosa_ATCC_9027.fna_assembly.RAST.CDS.1077 or Pseudomonas_paraeruginosa_ATCC_9027.fna_assembly.RAST.CDS.2198 or Pseudomonas_paraeruginosa_ATCC_9027.fna_assembly.RAST.CDS.2723 or Pseudomonas_paraeruginosa_ATCC_9027.fna_assembly.RAST.CDS.4774 or Pseudomonas_paraeruginosa_ATCC_9027.fna_assembly.RAST.CDS.635 or Pseudomonas_paraeruginosa_ATCC_9027.fna_assembly.RAST.CDS.637 or Pseudomonas_paraeruginosa_ATCC_9027.fna_assembly.RAST.CDS.5381.
- L-glutamine + Water -> L-glutamate + Ammonium in the cytosol. glutaminase (EC 1.4.1.13, 1.4.7.1, 3.5.1.2), encoded by Pseudomonas_paraeruginosa_ATCC_9027.fna_assembly.RAST.CDS.2274 or Pseudomonas_paraeruginosa_ATCC_9027.fna_assembly.RAST.CDS.2570 or Pseudomonas_paraeruginosa_ATCC_9027.fna_assembly.RAST.CDS.2572.
- L-glutamate + Water + Nicotinamide adenine dinucleotide -> 2-Oxoglutarate + proton + Nicotinamide adenine dinucleotide - reduced + Ammonium in the cytosol. glutamate dehydrogenase (NAD) (EC 1.4.1.2, 1.4.1.3, 1.4.1.4), encoded by Pseudomonas_paraeruginosa_ATCC_9027.fna_assembly.RAST.CDS.4089.
- 4-Aminobutanoate + 2-Oxoglutarate -> L-glutamate + Succinic semialdehyde in the cytosol. 4-aminobutyrate transaminase (EC 2.6.1.19), encoded by Pseudomonas_paraeruginosa_ATCC_9027.fna_assembly.RAST.CDS.607.
- L-glutamate + Water + Nicotinamide adenine dinucleotide phosphate <-> 2-Oxoglutarate + proton + Nicotinamide adenine dinucleotide phosphate - reduced + Ammonium in the cytosol. glutamate dehydrogenase (NADP) (EC 1.4.1.13, 1.4.1.3, 1.4.1.4), encoded by Pseudomonas_paraeruginosa_ATCC_9027.fna_assembly.RAST.CDS.3151 or Pseudomonas_paraeruginosa_ATCC_9027.fna_assembly.RAST.CDS.998 or Pseudomonas_paraeruginosa_ATCC_9027.fna_assembly.RAST.CDS.1470 or Pseudomonas_paraeruginosa_ATCC_9027.fna_assembly.RAST.CDS.997 or Pseudomonas_paraeruginosa_ATCC_9027.fna_assembly.RAST.CDS.2645.
- 2 L-glutamate + Nicotinamide adenine dinucleotide phosphate <-> 2-Oxoglutarate + L-glutamine + proton + Nicotinamide adenine dinucleotide phosphate - reduced in the cytosol. L-Glutamate:NADP+ oxidoreductase (transaminating), encoded by Pseudomonas_paraeruginosa_ATCC_9027.fna_assembly.RAST.CDS.997 and (Pseudomonas_paraeruginosa_ATCC_9027.fna_assembly.RAST.CDS.998 or Pseudomonas_paraeruginosa_ATCC_9027.fna_assembly.RAST.CDS.3151 or Pseudomonas_paraeruginosa_ATCC_9027.fna_assembly.RAST.CDS.1470).
- 1-Pyrroline-5-carboxylate + 2 Water + Nicotinamide adenine dinucleotide phosphate <-> L-glutamate + proton + Nicotinamide adenine dinucleotide phosphate - reduced in the cytosol. (S)-1-pyrroline-5-carboxylate:NADP+ oxidoreductase, encoded by Pseudomonas_paraeruginosa_ATCC_9027.fna_assembly.RAST.CDS.5123.
- L-Glutamate 5-semialdehyde + Water + Nicotinamide adenine dinucleotide -> L-glutamate + 2 proton + Nicotinamide adenine dinucleotide - reduced in the cytosol. 1-pyrroline-5-carboxylate dehydrogenase (EC 1.2.1.88, 1.5.1.12), encoded by Pseudomonas_paraeruginosa_ATCC_9027.fna_assembly.RAST.CDS.5123.